AGORA2 Pseudomonas aeruginosa 152504: Inositol phosphate metabolism
Organism: Pseudomonas aeruginosa 152504
3 reactions and 1 gene.
Reactions are grouped by the subsystem they have in other AGORA2 strains.

- Water + 1D-myo-inositol 1-phosphate(2-) => myo-inositol + hydrogenphosphate in the cytoplasm. Myo-Inositol 1-Phosphatase (EC 3.1.3.25), encoded by PA15_RS07585.
- Water + 1D-myo-inositol 3-phosphate(2-) => myo-inositol + hydrogenphosphate in the cytoplasm. Myo-Inositol 3-Phosphatase (EC 3.1.3.25), encoded by PA15_RS07585.
- Water + 1D-myo-inositol 4-phosphate(2-) => myo-inositol + hydrogenphosphate in the cytoplasm. Myo-Inositol 4-Phosphatase (EC 3.1.3.25), encoded by PA15_RS07585.